Methionine Biosynthesis in Burkholderia pseudomallei K96243
Subsystem of Burkholderia_pseudomallei_K96243_SEED_model (yw595/SEED), a genome-scale metabolic model of Burkholderia pseudomallei K96243. It holds 20 reactions and 20 genes.

reaction | equation | compartment | EC | gene rule | PMID
5-methyltetrahydrofolate:NAD+ oxidoreductase | NAD + 5-Methyltetrahydrofolate <-> NADH + H+ + 5-10-Methylenetetrahydrofolate | cytosol | 1.5.1.20 | peg.5703 | -
5-methyltetrahydrofolate:NADP+ oxidoreductase | NADP + 5-Methyltetrahydrofolate <-> NADPH + H+ + 5-10-Methylenetetrahydrofolate | cytosol | 1.5.1.20 | peg.5703 | -
L-Homoserine:NADP+ oxidoreductase | NADP + L-Homoserine <-> NADPH + H+ + L-Aspartate4-semialdehyde | cytosol | 1.1.1.3 | peg.4195 | -
serine O-acetyltransferase | Acetyl-CoA + L-Serine -> CoA + O-Acetyl-L-serine | cytosol | 2.3.1.30 | (peg.1370) or (peg.4525) or (peg.467) | -
O3-Acetyl-L-serine acetate-lyase (adding hydrogen sulfide) | H2S + O-Acetyl-L-serine -> Acetate + H+ + L-Cysteine | cytosol | 2.5.1.65 | (peg.4452) or (peg.4732) or (peg.4852) | -
O-Acetyl-L-homoserine acetate-lyase (adding methanethiol) | H2S2O3 + O-Acetyl-L-homoserine + trdrd <-> Acetate + Sulfite + Homocysteine + trdox | cytosol | 2.5.1.49 | (peg.1739) or (peg.336) | -
O-Acetyl-L-homoserine succinate-lyase (adding cysteine) | L-Cysteine + O-Acetyl-L-homoserine <-> Acetate + Cystathionine | cytosol | 2.5.1.49 | peg.817 | -
cysteine synthase (Thiosulfate) | H2S2O3 + O-Acetyl-L-serine + trdrd <-> Acetate + Sulfite + L-Cysteine + trdox | cytosol | 4.2.99.8 | (peg.4452) or (peg.4732) | -
O-Succinyl-L-homoserine succinate-lyase (adding cysteine) | Succinate + Cystathionine <-> L-Cysteine + O-Succinyl-L-homoserine | cytosol | 4.2.99.9 | peg.817 | -
O-Succinyl-L-homoserine succinate-lyase (adding cysteine) | H2O + O-Succinyl-L-homoserine -> NH3 + Succinate + H+ + 2-Oxobutyrate | cytosol | 2.5.1.48 | peg.817 | -
O-Succinyl-L-homoserine succinate-lyase (adding cysteine) | H2S + O-Succinyl-L-homoserine <-> Succinate + H+ + Homocysteine | cytosol | 2.5.1.48 | (peg.1739) or (peg.336) | -
5-Methyltetrahydropteroyltri-L-glutamate:L-homocysteine | Homocysteine + 5-Methyltetrahydropteroyltri-L-glutamate <-> L-Methionine + Tetrahydropteroyltri-L-glutamate | cytosol | 2.1.1.14 | peg.4900 | -
ATP:L-methione S-adenosyltransferase | H2O + ATP + L-Methionine -> Phosphate + PPi + S-Adenosyl-L-methionine | cytosol | 2.5.1.6 | peg.3020 | -
5-Methyltetrahydrofolate:L-homocysteine S-methyltransferase | Homocysteine + 5-Methyltetrahydrofolate <-> L-Methionine + Tetrahydrofolate | cytosol | 2.1.1.14 | peg.2948 and peg.2949 | -
S-Adenosyl-L-homocysteine hydrolase | H2O + S-Adenosyl-homocysteine <-> Homocysteine + Adenosine | cytosol | 3.3.1.1 | peg.5705 | -
Cystathionine L-homocysteine-lyase (deaminating) | H2O + Cystathionine -> NH3 + Pyruvate + Homocysteine | cytosol | 4.4.1.8 | peg.4394 | -
ATP:L-homoserine O-phosphotransferase | ATP + L-Homoserine <-> ADP + O-Phospho-L-homoserine | cytosol | 2.7.1.39 | peg.1826 | -
S-Adenosyl-L-homocysteine homocysteinylribohydrolase | H2O + S-Adenosyl-homocysteine <-> Adenine + S-Ribosylhomocysteine | cytosol | 3.2.2.9 | peg.3743 | -
Acetyl-CoA:L-homoserine O-acetyltransferase | Acetyl-CoA + L-Homoserine -> CoA + O-Acetyl-L-homoserine | cytosol | 2.3.1.31 | peg.2976 | -
O-Acetyl-L-homoserine acetate-lyase (adding methanethiol) | H2S + O-Acetyl-L-homoserine -> Acetate + H+ + Homocysteine | cytosol | 2.5.1.49 | (peg.1739) or (peg.336) | -